2702.147 (emmamglass/bacterialvaginosis_interactions): Propanoate metabolism
Organism: Gardnerella vaginalis
4 reactions and 4 genes.
The model file names no subsystems; reactions are grouped by the subsystem or pathway that their identifiers have in BiGG, VMH, KEGG or MetaCyc, so a group may be only a fragment of its pathway.
The model names genes by KEGG entries, such as gva:HMPREF0424_0663. These are probably homologs, not this organism's own genes.

1. 2-Hydroxybutyrate:NAD+ oxidoreductase (rxn00741_c), EC 1.1.1.27
   2-Hydroxybutyrate + NAD ⇌ 2-Oxobutyrate + NADH + H+  (cytosol)
   Genes: gva:HMPREF0424_0663

2. 2-Oxobutanoate formate lyase (rxn35425_c), EC 2.3.1.-, 2.3.1.54
   CoA + 2-Oxobutyrate ⇌ Propionyl-CoA + Formate  (cytosol)
   Genes: gva:HMPREF0424_0886

3. PTAALT-RXN (rxn28107_c), EC 2.3.1.-, 2.3.1.222, 2.3.1.8
   Phosphate + Propionyl-CoA ⇌ CoA + Propionyl phosphate  (cytosol)
   Genes: gva:HMPREF0424_0624

4. ATP:propanoate phosphotransferase (rxn28091_c), EC 2.7.2.1, 2.7.2.15
   Propionate + ATP ⇌ Propionyl phosphate + ADP  (cytosol)
   Genes: gva:HMPREF0424_0623

Genes: gva:HMPREF0424_0663, gva:HMPREF0424_0886, gva:HMPREF0424_0623, gva:HMPREF0424_0624